One subsystem of AGORA2 Lactobacillus paracasei M36, a genome-scale metabolic model of Lactobacillus paracasei M36, version 2.01: 19 reactions and 47 genes.
Reactions are grouped by the subsystem they have in other AGORA2 strains.

reaction | equation | compartment | EC | gene rule | PMID
ATP:erythritol 4-phosphotransferase | ATP + Erythritol <=> ADP + D-Erythritol 4-phosphate | cytoplasm | - | WP_003569146.1 or WP_003581235.1 or LCAM36_RS10550 or LCAM36_RS01515 | -
Fucokinase | ATP + L-fucose => ADP + L-Fucose 1-phosphate + H+ | cytoplasm | 2.7.1.52 | WP_003565298.1 or LCAM36_RS07045 or WP_003567852.1 or LCAM36_RS01525 | -
mannitol-1-phosphate 5-dehydrogenase | D-Mannitol 1-phosphate + NAD+ <=> D-Fructose 6-phosphate + H+ + NADH | cytoplasm | 1.1.1.17 | WP_003577696.1 or WP_012492222.1 or LCAM36_RS12215 or LCAM36_RS00275 or LCAM36_RS12395 or WP_014951599.1 or WP_003577696.1 or WP_012492222.1 or LCAM36_RS12215 or LCAM36_RS12395 or LCAM36_RS00275 or WP_014951599.1 | -
ADP:D-fructose-6-phosphate 1-phosphotransferase | ADP + D-Fructose 6-phosphate <=> AMP + D-Fructose 1,6-bisphosphate + H+ | cytoplasm | - | LCAM36_RS12750 or WP_003563212.1 | -
ITP:D-fructose-6-phosphate 1-phosphotransferase | D-Fructose 6-phosphate + ITP(3-) <=> D-Fructose 1,6-bisphosphate + H+ + IDP(3-) | cytoplasm | - | LCAM36_RS07735 | -
D-Fructose-6-phosphate D-erythrose-4-phosphate-lyase | D-Fructose 6-phosphate + phosphate => Acetyl phosphate + D-Erythrose 4-phosphate + H2O | cytoplasm | 4.1.2.22 | LCAM36_RS13485 or LCAM36_RS00965 | -
Mannose-6-Phosphate Isomerase | D-Mannose 6-phosphate <=> D-Fructose 6-phosphate | cytoplasm | 5.3.1.8 | LCAM36_RS12925 or WP_012490883.1 | -
sorbitol-6-phosphate dehydrogenase | NAD+ + D-Sorbitol 6-phosphate <=> D-Fructose 6-phosphate + H+ + NADH | cytoplasm | 1.1.1.140 | WP_003581320.1 or WP_003577685.1 or WP_003586818.1 or LCAM36_RS12460 or WP_003586764.1 or WP_003581320.1 or WP_003577685.1 or LCAM36_RS12460 or WP_003586764.1 or WP_003586818.1 | -
UTP:D-Fructose-6-Phosphate 1-Phosphotransferase | D-Fructose 6-phosphate + UTP => D-Fructose 1,6-bisphosphate + H+ + UDP | cytoplasm | - | LCAM36_RS07735 | -
Alpha-galactosidase (EC 3.2.1.22) | H2O + mannotriose (beta-1,4) <=> D-Galactose + Melibiose | cytoplasm | 3.2.1.22 | WP_003587547.1 or WP_003580183.1 or LCAM36_RS0115145 or LCAM36_RS0115360 or LCAM36_RS03835 or LCAM36_RS08840 or LCAM36_RS0115125 | -
Phosphomannomutase | D-Mannose 1-phosphate <=> D-Mannose 6-phosphate | cytoplasm | 5.4.2.8 | LCAM36_RS09250 | -
Rhamnulose-1-phosphate aldolase | L-Rhamnulose 1-phosphate <=> Dihydroxyacetone phosphate + (S)-lactaldehyde | cytoplasm | 4.1.2.19 | LCAM36_RS00965 or LCAM36_RS13485 | -
D-Fructose 1-Phosphate D-Glyceraldehyde-3-Phosphate-Lyase | D-Fructose 1-phosphate <=> Dihydroxyacetone phosphate + D-Glyceraldehyde | cytoplasm | 4.1.2.13 | LCAM36_RS12330 or LCAM36_RS12025 or LCAM36_RS12525 or LCAM36_RS07635 or LCAM36_RS01220 or LCAM36_RS13185 | -
salicylaldehyde:NAD+ oxidoreductase | H2O + NAD+ + Salicylaldehyde <=> 2 H+ + NADH + Salicylic acid, o-Hydroxybenzoic acid | cytoplasm | - | WP_003577304.1 or LCAM36_RS13880 | -
L-sorbose 1-phosphate reductase | NADPH + L-Sorbose 1-phosphate <=> NADP+ + D-Sorbitol 6-phosphate | cytoplasm | 1.1.1.- | LCAM36_RS12365 or WP_003586814.1 | -
xylose isomerase | D-glucose <=> D-Fructose | cytoplasm | 5.3.1.5 | WP_003566494.1 or LCAM36_RS08330 | -
Hexokinase (D-Fructose:ATP) | ATP + D-Fructose => ADP + D-Fructose 6-phosphate + H+ | cytoplasm | 2.7.1.1, 2.7.1.4 | - | -
Ketohexokinase | ATP + D-Fructose => ADP + D-Fructose 1-phosphate + H+ | cytoplasm | 2.7.1.3 | LCAM36_RS04295 | -
UTP:D-Tagatose 6-phosphate 1-phosphotransferase | D-Tagatose 6-phosphate + UTP <=> H+ + D-Tagatose 1,6-biphosphate + UDP | cytoplasm | - | LCAM36_RS07735 | -

Subsystem: Fructose and mannose metabolism